A KEGG organism pathway
Organism: Candidatus Karelsulcia muelleri ML (Prokaryotes > Bacteria > Bacteroidota > Karelsulcia)
Derived from the reference map by orthology, which does not show that the pathway is active here.
Only part of this genome's gene assignments is listed here.

Reactions:
  L-Aspartate => 4-Phospho-L-aspartate. ATP + L-Aspartate <=> ADP + 4-Phospho-L-aspartate (R00480, EC 2.7.2.4). Catalysed by aspartate kinase: lysC (SMML_v1c00230); bifunctional aspartokinase / homoserine dehydrogenase 1: thrA (SMML_v1c00950).
  Pyruvate + L-Aspartate 4-semialdehyde => (2S,4S)-4-Hydroxy-2,3,4,5-tetrahydrodipicolinate. L-Aspartate 4-semialdehyde + Pyruvate <=> (2S,4S)-4-Hydroxy-2,3,4,5-tetrahydrodipicolinate + H2O (R10147, EC 4.3.3.7). Catalysed by 4-hydroxy-tetrahydrodipicolinate synthase: dapA (SMML_v1c01110).
  (2S,4S)-4-Hydroxy-2,3,4,5-tetrahydrodipicolinate => 2,3,4,5-Tetrahydrodipicolinate. 2,3,4,5-Tetrahydrodipicolinate + NAD+ + H2O <=> (2S,4S)-4-Hydroxy-2,3,4,5-tetrahydrodipicolinate + NADH + H+ (R04198, EC 1.17.1.8). Catalysed by 4-hydroxy-tetrahydrodipicolinate reductase: dapB (SMML_v1c01130).
  (2S,4S)-4-Hydroxy-2,3,4,5-tetrahydrodipicolinate => 2,3,4,5-Tetrahydrodipicolinate. 2,3,4,5-Tetrahydrodipicolinate + NADP+ + H2O <=> (2S,4S)-4-Hydroxy-2,3,4,5-tetrahydrodipicolinate + NADPH + H+ (R04199, EC 1.17.1.8). Catalysed by 4-hydroxy-tetrahydrodipicolinate reductase: dapB.

Other genes on the map:
  asd (SMML_v1c01350): aspartate-semialdehyde dehydrogenase [K00133; EC 1.2.1.11]

The pathway described above: Monobactam biosynthesis - Candidatus Karelsulcia muelleri ML
KEGG pathway smum00261
Class: Metabolism > Biosynthesis of other secondary metabolites

Monobactams are beta-lactam antibiotics containing a monocyclic beta-lactam nucleus, which is structurally different from penicillin and cephalosporin core structures with another fused ring. This diagram shows biosynthesis of nocardicin A, a naturally occurring monobactam, via the pentapeptide formed by condensation of L-4-hydroxyphenylglycine (L-pHPG), L-arginine and L-serine. Other naturally occurring monobactams are also shown but the biosynthetic pathway is not yet fully characterized. Sulfazecin and other 3-aminomonobactamic acid derivatives are derived from serine or threonine, and tabtoxinine-beta-lactam is a phytotoxin. Aztreonam, a synthetic monobactam originally isolated as SQ 26,180 from Chromobacterium violaceum, is the first clinically used monobactam.
